One subsystem of Nostoc-punctiforme (paromita98/RECONSTRUCTION-OF-GENOME-SCALE-METABOLIC-MODEL), a genome-scale metabolic model of Nostoc punctiforme: 4 reactions and 2 genes.

1. 5-Methyltetrahydropteroyltri-L-glutamate:L-homocysteine S-methyltransferase, EC 2.1.1.14
   Homocysteine + 5-Methyltetrahydropteroyltri-L-glutamate => L-Methionine + Tetrahydropteroyltri-L-glutamate  (cytosol)

2. ATP:L-methionine S-adenosyltransferase, EC 2.5.1.6, 2.4.2.13
   H2O + ATP + L-Methionine => PPi + Phosphate + H+ + S-Adenosyl-L-methionine  (cytosol)
   Genes: NC_010628_1_3412992_3414215

3. 5-methyltetrahydropteroyltri-L-glutamate:L-selenohomocysteine Se-methyltransferase, EC 2.1.1.13
   5-Methyltetrahydropteroyltri-L-glutamate + Selenohomocysteine <=> Tetrahydropteroyltri-L-glutamate + Selenomethionine  (cytosol)
   Genes: NC_010628_1_99053_102535

4. ATP:L-selenomethione S-adenosyltransferase, EC 2.5.1.6, 2.4.2.13
   H2O + ATP + Selenomethionine => PPi + Phosphate + H+ + Se-Adenosylselenomethionine  (cytosol)
   Genes: NC_010628_1_3412992_3414215

Subsystem: S-adenosyl-L-methionine salvage I